One subsystem of 997890.6 (emmamglass/ProbioticsAndWomensHealth), a genome-scale metabolic model of Bacteroides uniformis CL03T12C37: 7 reactions and 15 genes.
The model file names no subsystems; reactions are grouped by the subsystem or pathway that their identifiers have in BiGG, VMH, KEGG or MetaCyc, so a group may be only a fragment of its pathway.
Identifiers like bun:Bun01g_33850 are KEGG genes, often of other species, which seem to stand in for this genome's matching genes.

1. Phenylalanine Transaminase, EC 2.6.1.1, 2.6.1.5, 2.6.1.57
   Phenylpyruvate + L-Glutamate <=> L-Phenylalanine + 2-Oxoglutarate  (cytosol)
   Genes: bun:Bun01g_33850 or bhl:Bache_2087 or tta:Theth_1270 or bun:Bun01g_02040 or bun:Bun01g_09770

2. 4-Hydroxy-2-Oxopentanoate Pyruvate-Lyase (Acetaldehyde-Forming), EC 4.1.3.39
   Acetaldehyde + Pyruvate <=> 4-Hydroxy-2-oxovalerate  (cytosol)
   Genes: ral:Rumal_0376

3. Caffeoyl-CoA O-methyltransferase, EC 2.1.1.104
   Caffeoyl-CoA + S-Adenosyl-L-methionine <=> Feruloyl-CoA + S-Adenosyl-homocysteine + H+  (cytosol)
   Genes: bun:Bun01g_05590

4. 3-oxo-5,6-dehydrosuberyl-CoA thiolase, EC 2.3.1.16
   (5Z)-7-carboxy-3-oxohept-5-enoyl-CoA + CoA <=> 5-Carboxy-2-pentenoyl-CoA + Acetyl-CoA  (cytosol)
   Genes: aalg:AREALGSMS7_02917

5. 2-(1,2-Epoxy-1,2-Dihydrophenyl)Acetyl-Coa Isomerase, EC 5.3.3.18
   2-Oxepin-2(3H)-ylideneacetyl-CoA => 2-(1,2-Epoxy-1,2-dihydrophenyl)acetyl-CoA  (cytosol)
   Genes: aalg:AREALGSMS7_02917

6. 2-phenylacetamide amidohydrolase, EC 3.5.1.4
   2-Phenylacetamide + H2O + H+ <=> NH3 + PACT  (cytosol)
   Genes: lagg:B0E33_10030

7. Phenylacetate-Coa Ligase, EC 6.2.1.30
   PACT + ATP + CoA => Phenylacetyl-CoA + PPi + AMP + 2 H+  (cytosol)
   Genes: dba:Dbac_1405 or sur:STAUR_0538 or bun:Bun01g_22160 or dalk:DSCA_28400 or carg:RSJ17_18315 or bun:Bun01g_25130

Subsystem: Phenylalanine metabolism